Fructose and mannose metabolism in Lactobacillus iners DSM 13335
Subsystem of Lactobacillus iners DSM 13335 (Tjmoutinho/Lactobacillus), a genome-scale metabolic model of Lactobacillus iners DSM 13335. It holds 5 reactions and 4 genes.
The model file names no subsystems; reactions are grouped by the subsystem or pathway that their identifiers have in BiGG, VMH, KEGG or MetaCyc, so a group may be only a fragment of its pathway.

1. ATP:6-deoxy-L-galactose 1-phosphotransferase, EC 2.7.1.52
   ATP + L-Fucose <=> ADP + H+ + L-Fucose 1-phosphate  (cytosol)
   Genes: 525328_._13_._peg_._128

2. ATP:D-fructose 1-phosphotransferase, EC 2.7.1.3
   ATP + D-Fructose <=> ADP + H+ + D-fructose-1-phosphate  (cytosol)
   Genes: 525328_._13_._peg_._884

3. ATP:D-fructose-1-phosphate 6-phosphotransferase, EC 2.7.1.56
   ATP + D-fructose-1-phosphate <=> ADP + H+ + D-fructose-1,6-bisphosphate  (cytosol)
   Genes: 525328_._13_._peg_._128

4. D-Fructose 1-phosphate D-glyceraldehyde-3-phosphate-lyase, EC 4.1.2.13
   D-fructose-1-phosphate <=> Glycerone-phosphate + D-Glyceraldehyde  (cytosol)
   Genes: 525328_._13_._peg_._1096

5. L-Rhamnulose-1-phosphate lactaldehyde-lyase, EC 4.1.2.19
   L-Rhamnulose 1-phosphate <=> Glycerone-phosphate + L-Lactaldehyde  (cytosol)
   Genes: 525328_._13_._peg_._94

Genes: 525328_._13_._peg_._128, 525328_._13_._peg_._884, 525328_._13_._peg_._1096, 525328_._13_._peg_._94